One subsystem of TRUNC_050 (petemeng/metagenomics-best-practices), a genome-scale metabolic model of an organism or community that the file does not name: 76 reactions and 10 genes.

- H+ + L-Alanine + Pimeloyl-CoA -> CO2 + CoA + 8-Amino-7-oxononanoate in the cytosol. 6-Carboxyhexanoyl-CoA:L-alanine C-carboxyhexanoyltransferase (decarboxylating) (EC 2.3.1.47), encoded by TRUNC_050__k141_22112_26 or TRUNC_050__k141_45374_25 or TRUNC_050__k141_50134_137.
- H+ + NADH + (2E)-Dodecenoyl-[acp] -> NAD + Dodecanoyl-ACP in the cytosol. Dodecanoyl-[acyl-carrier protein]:malonyl-CoA C-acyltransferase(decarboxylating, oxoacyl- and enoyl-reducing) (EC 2.3.1.85, 2.3.1.86), encoded by TRUNC_050__k141_30242_2 or TRUNC_050__k141_45374_28.
- H+ + Dodecanoyl-ACP + Malonyl-acyl-carrierprotein- -> CO2 + 3-oxotetradecanoyl-acp + ACP in the cytosol. dodecanoyl-[acyl-carrier-protein]:malonyl-[acyl-carrier-protein] C-acyltransferase (decarboxylating) (EC 2.3.1.179, 2.3.1.41), encoded by TRUNC_050__k141_30242_2 or TRUNC_050__k141_45374_15 or TRUNC_050__k141_45374_20 or TRUNC_050__k141_45374_28 or TRUNC_050__k141_50134_136.
- NADP + HMA <-> H+ + NADPH + 3-oxotetradecanoyl-acp in the cytosol. (3R)-3-Hydroxytetradecanoyl-[acyl-carrier-protein]:NADP+ oxidoreductase (EC 2.3.1.85, 2.3.1.86), encoded by TRUNC_050__k141_30242_2 or TRUNC_050__k141_45374_17 or TRUNC_050__k141_45374_28.
- (R)-3-Hydroxybutanoyl-[acyl-carrier protein] -> H2O + But-2-enoyl-[acyl-carrier protein] in the cytosol. (3R)-3-Hydroxybutanoyl-[acyl-carrier-protein] hydro-lyase (EC 4.2.1.59), encoded by TRUNC_050__k141_38121_33.
- H+ + NADH + But-2-enoyl-[acyl-carrier protein] -> NAD + Butyryl-ACP in the cytosol. Butyryl-[acyl-carrier protein]:malonyl-CoA C-acyltransferase(decarboxylating, oxoacyl- and enoyl-reducing) (EC 2.3.1.85, 2.3.1.86), encoded by TRUNC_050__k141_30242_2 or TRUNC_050__k141_45374_28.
- H+ + Butyryl-ACP + Malonyl-acyl-carrierprotein- -> CO2 + 3-Oxohexanoyl-[acp] + ACP in the cytosol. butyryl-[acyl-carrier protein]:malonyl-[acyl-carrier-protein] C-acyltransferase (decarboxylating) (EC 2.3.1.179, 2.3.1.41), encoded by TRUNC_050__k141_30242_2 or TRUNC_050__k141_45374_15 or TRUNC_050__k141_45374_20 or TRUNC_050__k141_45374_28 or TRUNC_050__k141_50134_136.
- NADP + D-3-Hydroxyhexanoyl-[acp] <-> H+ + NADPH + 3-Oxohexanoyl-[acp] in the cytosol. (3R)-3-Hydroxyhexanoyl-[acyl-carrier-protein]:NADP+ oxidoreductase (EC 2.3.1.85, 2.3.1.86), encoded by TRUNC_050__k141_30242_2 or TRUNC_050__k141_45374_17 or TRUNC_050__k141_45374_28.
- (R)-3-Hydroxyacyl-[acyl-carrier protein] <-> H2O + But-2-enoyl-[acyl-carrier protein] in the cytosol. 3-hydroxyacyl-[acyl-carrier-protein] dehydratase (n-C4:0) (EC 4.2.1.59), encoded by TRUNC_050__k141_38121_33.
- D-3-Hydroxyhexanoyl-[acp] <-> H2O + (2E)-Hexenoyl-[acp] in the cytosol. (3R)-3-Hydroxybutanoyl-[acyl-carrier-protein] hydro-lyase (EC 2.3.1.85, 2.3.1.86), encoded by TRUNC_050__k141_30242_2 or TRUNC_050__k141_38121_33 or TRUNC_050__k141_45374_28.
- H+ + NADH + (2E)-Hexenoyl-[acp] -> NAD + Hexanoyl-ACP in the cytosol. Hexanoyl-[acyl-carrier protein]:malonyl-CoA C-acyltransferase(decarboxylating, oxoacyl- and enoyl-reducing) (EC 2.3.1.85, 2.3.1.86), encoded by TRUNC_050__k141_30242_2 or TRUNC_050__k141_45374_28.
- H+ + Hexanoyl-ACP + Malonyl-acyl-carrierprotein- -> CO2 + 3-oxooctanoyl-acp + ACP in the cytosol. hexanoyl-[acyl-carrier protein]:malonyl-[acyl-carrier-protein] C-acyltransferase (decarboxylating) (EC 2.3.1.179, 2.3.1.41), encoded by TRUNC_050__k141_30242_2 or TRUNC_050__k141_45374_15 or TRUNC_050__k141_45374_20 or TRUNC_050__k141_45374_28 or TRUNC_050__k141_50134_136.
- NADP + (R)-3-Hydroxyoctanoyl-[acyl-carrier protein] <-> H+ + NADPH + 3-oxooctanoyl-acp in the cytosol. (3R)-3-Hydroxyoctanoyl-[acyl-carrier-protein]:NADP+ oxidoreductase (EC 2.3.1.85, 2.3.1.86), encoded by TRUNC_050__k141_30242_2 or TRUNC_050__k141_45374_17 or TRUNC_050__k141_45374_28.
- R-3-hydroxypalmitoyl-acyl-carrierprotein- <-> H2O + (2E)-Hexadecenoyl-[acp] in the cytosol. (3R)-3-Hydroxypalmitoyl-[acyl-carrier-protein] hydro-lyase (EC 2.3.1.85, 2.3.1.86), encoded by TRUNC_050__k141_30242_2 or TRUNC_050__k141_38121_33 or TRUNC_050__k141_45374_28.
- H+ + NADH + (2E)-Hexadecenoyl-[acp] -> NAD + hexadecanoyl-acp in the cytosol. Hexadecanoyl-[acyl-carrier protein]:malonyl-CoA C-acyltransferase(decarboxylating, oxoacyl- and enoyl-reducing) (EC 2.3.1.85, 2.3.1.86), encoded by TRUNC_050__k141_30242_2 or TRUNC_050__k141_45374_28.
- H+ + NADH + (2E)-Hexadecenoyl-[acp] -> NAD + Palmitoyl-ACP in the cytosol. trans hexadecenoyl-[acp] reductase (EC 1.3.1.9), no gene assigned.
- H+ + Malonyl-acyl-carrierprotein- + Palmitoyl-ACP -> CO2 + ACP + 3-Oxooctadecanoyl-[acyl-carrier protein] in the cytosol. 3-oxoacyl-[acyl-carrier-protein] synthase (n-C18:0) (EC 2.3.1.179, 2.3.1.41), encoded by TRUNC_050__k141_45374_20 or TRUNC_050__k141_50134_136.
- H+ + NADPH + 3-Oxooctadecanoyl-[acyl-carrier protein] <-> NADP + R-3-Hydroxyoctadecanoyl-acyl-carrierprotein- in the cytosol. 3-oxoacyl-[acyl-carrier-protein] reductase (n-C18:0) (EC 1.1.1.100), encoded by TRUNC_050__k141_45374_17.
- R-3-Hydroxyoctadecanoyl-acyl-carrierprotein- -> H2O + trans-octadec-2-enoyl-[acyl-carrier protein] in the cytosol. 3-hydroxyacyl-[acyl-carrier-protein] dehydratase (n-C18:0) (EC 4.2.1.59), encoded by TRUNC_050__k141_38121_33.
- (R)-3-Hydroxyoctanoyl-[acyl-carrier protein] -> H2O + (2E)-Octenoyl-[acp] in the cytosol. (3R)-3-Hydroxybutanoyl-[acyl-carrier-protein] hydro-lyase (EC 2.3.1.85, 2.3.1.86), encoded by TRUNC_050__k141_30242_2 or TRUNC_050__k141_38121_33 or TRUNC_050__k141_45374_28.
- H+ + NADH + (2E)-Octenoyl-[acp] -> NAD + Octanoyl-ACP in the cytosol. Octanoyl-[acyl-carrier protein]:malonyl-CoA C-acyltransferase(decarboxylating, oxoacyl- and enoyl-reducing) (EC 2.3.1.85, 2.3.1.86), encoded by TRUNC_050__k141_30242_2 or TRUNC_050__k141_45374_28.
- H+ + Octanoyl-ACP + Malonyl-acyl-carrierprotein- -> CO2 + 3-oxodecanoyl-acp + ACP in the cytosol. Octanoyl-[acyl-carrier protein]:malonyl-[acyl-carrier-protein] C-acyltransferase (decarboxylating) (EC 2.3.1.179, 2.3.1.41), encoded by TRUNC_050__k141_30242_2 or TRUNC_050__k141_45374_15 or TRUNC_050__k141_45374_20 or TRUNC_050__k141_45374_28 or TRUNC_050__k141_50134_136.
- H+ + NADPH + 3-oxodecanoyl-acp -> NADP + (R)-3-Hydroxydecanoyl-[acyl-carrier protein] in the cytosol. (3R)-3-Hydroxydecanoyl-[acyl-carrier-protein]:NADP+ oxidoreductase (EC 2.3.1.85, 2.3.1.86), encoded by TRUNC_050__k141_30242_2 or TRUNC_050__k141_45374_17 or TRUNC_050__k141_45374_28.
- (R)-3-Hydroxydecanoyl-[acyl-carrier protein] <-> H2O + (2E)-Decenoyl-[acp] in the cytosol. (3R)-3-Hydroxybutanoyl-[acyl-carrier-protein] hydro-lyase (EC 2.3.1.85, 2.3.1.86), encoded by TRUNC_050__k141_30242_2 or TRUNC_050__k141_38121_33 or TRUNC_050__k141_45374_28.
- H+ + NADH + (2E)-Decenoyl-[acp] -> NAD + Decanoyl-ACP in the cytosol. Decanoyl-[acyl-carrier protein]:malonyl-CoA C-acyltransferase(decarboxylating, oxoacyl- and enoyl-reducing) (EC 2.3.1.85, 2.3.1.86), encoded by TRUNC_050__k141_30242_2 or TRUNC_050__k141_45374_28.
- H+ + Decanoyl-ACP + Malonyl-acyl-carrierprotein- -> CO2 + 3-oxododecanoyl-acp + ACP in the cytosol. Decanoyl-[acyl-carrier protein]:malonyl-[acyl-carrier-protein] C-acyltransferase (decarboxylating) (EC 2.3.1.179, 2.3.1.41), encoded by TRUNC_050__k141_30242_2 or TRUNC_050__k141_45374_15 or TRUNC_050__k141_45374_20 or TRUNC_050__k141_45374_28 or TRUNC_050__k141_50134_136.
- NADP + D-3-Hydroxydodecanoyl-[acp] <-> H+ + NADPH + 3-oxododecanoyl-acp in the cytosol. (3R)-3-Hydroxydodecanoyl-[acyl-carrier-protein]:NADP+ oxidoreductase (EC 2.3.1.85, 2.3.1.86), encoded by TRUNC_050__k141_30242_2 or TRUNC_050__k141_45374_17 or TRUNC_050__k141_45374_28.
- HMA <-> H2O + (2E)-Tetradecenoyl-[acp] in the cytosol. (3R)-3-Hydroxypalmitoyl-[acyl-carrier-protein] hydro-lyase (EC 2.3.1.85, 2.3.1.86), encoded by TRUNC_050__k141_30242_2 or TRUNC_050__k141_38121_33 or TRUNC_050__k141_45374_28.
- H+ + NADH + (2E)-Tetradecenoyl-[acp] -> NAD + Myristoyl-ACP in the cytosol. Tetradecanoyl-[acyl-carrier protein]:malonyl-CoA C-acyltransferase(decarboxylating, oxoacyl- and enoyl-reducing) (EC 2.3.1.85, 2.3.1.86), encoded by TRUNC_050__k141_30242_2 or TRUNC_050__k141_45374_28.
- H+ + Myristoyl-ACP + Malonyl-acyl-carrierprotein- -> CO2 + 3-oxohexadecanoyl-acp + ACP in the cytosol. Tetradecanoyl-[acyl-carrier protein]:malonyl-[acyl-carrier-protein] C-acyltransferase (decarboxylating) (EC 2.3.1.179, 2.3.1.41), encoded by TRUNC_050__k141_30242_2 or TRUNC_050__k141_45374_15 or TRUNC_050__k141_45374_20 or TRUNC_050__k141_45374_28 or TRUNC_050__k141_50134_136.
- NADP + R-3-hydroxypalmitoyl-acyl-carrierprotein- <-> H+ + NADPH + 3-oxohexadecanoyl-acp in the cytosol. (3R)-3-Hydroxypalmitoyl-[acyl-carrier-protein]:NADP+ oxidoreductase (EC 2.3.1.85, 2.3.1.86), encoded by TRUNC_050__k141_30242_2 or TRUNC_050__k141_45374_17 or TRUNC_050__k141_45374_28.
- NADP + (R)-3-Hydroxybutanoyl-[acyl-carrier protein] <-> H+ + NADPH + Acetoacetyl-ACP in the cytosol. (3R)-3-Hydroxybutanoyl-[acyl-carrier protein]:NADP+ oxidoreductase (EC 2.3.1.85, 2.3.1.86), encoded by TRUNC_050__k141_30242_2 or TRUNC_050__k141_45374_17 or TRUNC_050__k141_45374_28.
- H+ + Malonyl-acyl-carrierprotein- + Acetyl-ACP -> CO2 + Acetoacetyl-ACP + ACP in the cytosol. Acyl-[acyl-carrier-protein]:malonyl-[acyl-carrier-protein] C-acyltransferase (decarboxylating) (EC 2.3.1.179, 2.3.1.41), encoded by TRUNC_050__k141_30242_2 or TRUNC_050__k141_45374_15 or TRUNC_050__k141_45374_20 or TRUNC_050__k141_45374_28 or TRUNC_050__k141_50134_136.
- H+ + NADPH + 4-methyl-3-oxo-hexanoyl-ACP <-> NADP + 4-methyl-3-hydroxy-hexanoyl-ACP in the cytosol. 4-methyl-3-oxo-hexanoyl-ACP:NADP+ oxidoreductase (EC 1.1.1.100), encoded by TRUNC_050__k141_45374_17.
- H+ + NADPH + 6-methyl-3-oxo-octanoyl-ACP <-> NADP + 6-methyl-3-hydroxy-octanoyl-ACP in the cytosol. 6-methyl-3-oxo-octanoyl-ACP:NADP+ oxidoreductase (EC 1.1.1.100), encoded by TRUNC_050__k141_45374_17.
- H+ + NADPH + 8-methyl-3-oxo-decanoyl-ACP <-> NADP + 8-methyl-3-hydroxy-decanoyl-ACP in the cytosol. 8-methyl-3-oxo-decanoyl-ACP:NADP+ oxidoreductase (EC 1.1.1.100), encoded by TRUNC_050__k141_45374_17.
- H+ + NADPH + 10-methyl-3-oxo-dodecanoyl-ACP <-> NADP + 10-methyl-3-hydroxy-dodecanoyl-ACP in the cytosol. 10-methyl-3-oxo-dodecanoyl-ACP:NADP+ oxidoreductase (EC 1.1.1.100), encoded by TRUNC_050__k141_45374_17.
- H+ + NADPH + 12-methyl-3-oxo-tetra-decanoyl-ACP <-> NADP + 12-methyl-3-hydroxy-tetra-decanoyl-ACP in the cytosol. 12-methyl-3-oxo-tetra-decanoyl-ACP:NADP+ oxidoreductase (EC 1.1.1.100), encoded by TRUNC_050__k141_45374_17.
- H+ + NADPH + 14-methyl-3-oxo-hexa-decanoyl-ACP <-> NADP + 14-methyl-3-hydroxy-hexa-decanoyl-ACP in the cytosol. 14-methyl-3-oxo-hexa-decanoyl-ACP:NADP+ oxidoreductase (EC 1.1.1.100), encoded by TRUNC_050__k141_45374_17.
- H+ + NADPH + 5-methyl-3-oxo-hexanoyl-ACP <-> NADP + 5-methyl-3-hydroxy-hexanoyl-ACP in the cytosol. 5-methyl-3-oxo-hexanoyl-ACP:NADP+ oxidoreductase (EC 1.1.1.100), encoded by TRUNC_050__k141_45374_17.
- H+ + NADPH + 7-methyl-3-oxo-octanoyl-ACP <-> NADP + 7-methyl-3-hydroxy-octanoyl-ACP in the cytosol. 7-methyl-3-oxo-octanoyl-ACP:NADP+ oxidoreductase (EC 1.1.1.100), encoded by TRUNC_050__k141_45374_17.
- H+ + NADPH + 9-methyl-3-oxo-decanoyl-ACP <-> NADP + 9-methyl-3-hydroxy-decanoyl-ACP in the cytosol. 9-methyl-3-oxo-decanoyl-ACP:NADP+ oxidoreductase (EC 1.1.1.100), encoded by TRUNC_050__k141_45374_17.
- H+ + NADPH + 11-methyl-3-oxo-dodecanoyl-ACP <-> NADP + 11-methyl-3-hydroxy-dodecanoyl-ACP in the cytosol. 11-methyl-3-oxo-dodecanoyl-ACP:NADP+ oxidoreductase (EC 1.1.1.100), encoded by TRUNC_050__k141_45374_17.
- H+ + NADPH + 13-methyl-3-oxo-tetra-decanoyl-ACP <-> NADP + 13-methyl-3-hydroxy-tetra-decanoyl-ACP in the cytosol. 13-methyl-3-oxo-tetra-decanoyl-ACP:NADP+ oxidoreductase (EC 1.1.1.100), encoded by TRUNC_050__k141_45374_17.
- H+ + NADPH + 15-methyl-3-oxo-hexa-decanoyl-ACP <-> NADP + 15-methyl-3-hydroxy-hexa-decanoyl-ACP in the cytosol. 15-methyl-3-oxo-hexa-decanoyl-ACP:NADP+ oxidoreductase (EC 1.1.1.100), encoded by TRUNC_050__k141_45374_17.
- H+ + NADPH + 4-methyl-3-oxo-pentanoyl-ACP <-> NADP + 4-methyl-3-hydroxy-pentanoyl-ACP in the cytosol. 4-methyl-3-oxo-pentanoyl-ACP:NADP+ oxidoreductase (EC 1.1.1.100), encoded by TRUNC_050__k141_45374_17.
- H+ + NADPH + 6-methyl-3-oxo-heptanoyl-ACP <-> NADP + 6-methyl-3-hydroxy-heptanoyl-ACP in the cytosol. 6-methyl-3-oxo-heptanoyl-ACP:NADP+ oxidoreductase (EC 1.1.1.100), encoded by TRUNC_050__k141_45374_17.
- H+ + NADPH + 8-methyl-3-oxo-nonanoyl-ACP <-> NADP + 8-methyl-3-hydroxy-nonanoyl-ACP in the cytosol. 8-methyl-3-oxo-nonanoyl-ACP:NADP+ oxidoreductase (EC 1.1.1.100), encoded by TRUNC_050__k141_45374_17.
- H+ + NADPH + 10-methyl-3-oxo-undecanoyl-ACP <-> NADP + 10-methyl-3-hydroxy-undecanoyl-ACP in the cytosol. 10-methyl-3-oxo-undecanoyl-ACP:NADP+ oxidoreductase (EC 1.1.1.100), encoded by TRUNC_050__k141_45374_17.
- H+ + NADPH + 12-methyl-3-oxo-tridecanoyl-ACP <-> NADP + 12-methyl-3-hydroxy-tridecanoyl-ACP in the cytosol. 12-methyl-3-oxo-tridecanoyl-ACP:NADP+ oxidoreductase (EC 1.1.1.100), encoded by TRUNC_050__k141_45374_17.
- H+ + NADPH + 14-methyl-3-oxo-pentadecanoyl-ACP <-> NADP + 14-methyl-3-hydroxy-pentadecanoyl-ACP in the cytosol. 14-methyl-3-oxo-pentadecanoyl-ACP:NADP+ oxidoreductase (EC 1.1.1.100), encoded by TRUNC_050__k141_45374_17.
- H+ + NADPH + 3-Oxooctodecanoyl-ACP <-> NADP + 3-Hydroxyoctodecanoyl-ACP in the cytosol. 3-Hydroxyoctodecanoyl-ACP:NADP+ oxidoreductase (EC 1.1.1.100), encoded by TRUNC_050__k141_45374_17.
- H+ + NADH + trans-2,3-Dehydroacyl-[acyl-carrier protein] -> NAD + Acyl-[acyl-carrier protein] in the cytosol. acyl-[acyl-carrier-protein]:NAD+ oxidoreductase (EC 1.3.1.9), no gene assigned.
- R-3-hydroxypalmitoyl-acyl-carrierprotein- <-> H2O + 2-Hexadecenoyl-[acyl-carrier protein] in the cytosol. (3R)-3-Hydroxypalmitoyl-[acyl-carrier protein] hydro-lyase (EC 4.2.1.59), encoded by TRUNC_050__k141_38121_33.
- H+ + NADH + (2E)-Octadecenoyl-[acp] -> NAD + Stearoyl-[acyl-carrier protein] in the cytosol. rxn07579 (EC 1.3.1.9), no gene assigned.
- H+ + Malonyl-acyl-carrierprotein- + cis-dec-3-enoyl-[acyl-carrier protein] -> CO2 + ACP + 3-oxo-cis-dodec-5-enoyl-[acyl-carrier protein] in the cytosol. 3-oxoacyl-[acyl-carrier-protein] synthase (n-C12:1) (EC 2.3.1.179, 2.3.1.41), encoded by TRUNC_050__k141_45374_20 or TRUNC_050__k141_50134_136.
- H+ + NADPH + 3-oxo-cis-dodec-5-enoyl-[acyl-carrier protein] <-> NADP + (R)-3-hydroxy-cis-dodec-5-enoyl-[acyl-carrier protein] in the cytosol. 3-oxoacyl-[acyl-carrier-protein] reductase (n-C12:1) (EC 1.1.1.100), encoded by TRUNC_050__k141_45374_17.
- (R)-3-hydroxy-cis-dodec-5-enoyl-[acyl-carrier protein] -> H2O + trans-3-cis-5-dodecenoyl-[acyl-carrier protein] in the cytosol. 3-hydroxyacyl-[acyl-carrier-protein] dehydratase (n-C12:1) (EC 4.2.1.59), encoded by TRUNC_050__k141_38121_33.
- H+ + NADH + trans-3-cis-5-dodecenoyl-[acyl-carrier protein] <-> NAD + cis-dodec-5-enoyl-[acyl-carrier protein] in the cytosol. enoyl-[acyl-carrier-protein] reductase (NADH) (n-C12:1) (EC 1.3.1.9), no gene assigned.
- H+ + Malonyl-acyl-carrierprotein- + cis-dodec-5-enoyl-[acyl-carrier protein] -> CO2 + ACP + 3-oxo-cis-myristol-7-eoyl-[acyl-carrier protein] in the cytosol. 3-oxoacyl-[acyl-carrier-protein] synthase (n-C14:1) (EC 2.3.1.179, 2.3.1.41), encoded by TRUNC_050__k141_45374_20 or TRUNC_050__k141_50134_136.
- H+ + NADPH + 3-oxo-cis-myristol-7-eoyl-[acyl-carrier protein] <-> NADP + (R)-3-hydroxy-cis-myristol-7-eoyl-[acyl-carrier protein] in the cytosol. 3-oxoacyl-[acyl-carrier-protein] reductase (n-C14:1) (EC 1.1.1.100), encoded by TRUNC_050__k141_45374_17.
- (R)-3-hydroxy-cis-myristol-7-eoyl-[acyl-carrier protein] -> H2O + trans-3-cis-7-myristoleoyl-[acyl-carrier protein] in the cytosol. 3-hydroxyacyl-[acyl-carrier-protein] dehydratase (n-C14:1) (EC 4.2.1.59), encoded by TRUNC_050__k141_38121_33.
- H+ + NADH + trans-3-cis-7-myristoleoyl-[acyl-carrier protein] <-> NAD + Tetradecenoyl-ACP in the cytosol. enoyl-[acyl-carrier-protein] reductase (NADH) (n-C14:1) (EC 1.3.1.9), no gene assigned.
- H+ + Malonyl-acyl-carrierprotein- + Tetradecenoyl-ACP -> CO2 + ACP + 3-oxo-cis-palm-9-eoyl-[acyl-carrier protein] in the cytosol. 3-oxoacyl-[acyl-carrier-protein] synthase (n-C16:1) (EC 2.3.1.179, 2.3.1.41), encoded by TRUNC_050__k141_45374_20 or TRUNC_050__k141_50134_136.
- H+ + NADPH + 3-oxo-cis-palm-9-eoyl-[acyl-carrier protein] <-> NADP + (R)-3-hydroxy-cis-palm-9-eoyl-[acyl-carrier protein] in the cytosol. 3-oxoacyl-[acyl-carrier-protein] reductase (n-C16:1) (EC 1.1.1.100), encoded by TRUNC_050__k141_45374_17.
- (R)-3-hydroxy-cis-palm-9-eoyl-[acyl-carrier protein] -> H2O + trans-3-cis-9-palmitoleoyl-[acyl-carrier protein] in the cytosol. 3-hydroxyacyl-[acyl-carrier-protein] dehydratase (n-C16:1) (EC 4.2.1.59), encoded by TRUNC_050__k141_38121_33.
- H+ + NADH + trans-3-cis-9-palmitoleoyl-[acyl-carrier protein] <-> NAD + Hexadecenoyl-ACP in the cytosol. enoyl-[acyl-carrier-protein] reductase (NADH) (n-C16:1) (EC 1.3.1.9), no gene assigned.
- H+ + Malonyl-acyl-carrierprotein- + Hexadecenoyl-ACP -> CO2 + ACP + 3-oxo-cis-vacc-11-enoyl-[acyl-carrier protein] in the cytosol. 3-oxoacyl-[acyl-carrier-protein] synthase (n-C18:1) (EC 2.3.1.179, 2.3.1.41), encoded by TRUNC_050__k141_45374_20 or TRUNC_050__k141_50134_136.
- H+ + NADPH + 3-oxo-cis-vacc-11-enoyl-[acyl-carrier protein] <-> NADP + (R)-3-hydroxy-cis-vacc-11-enoyl-[acyl-carrier protein] in the cytosol. 3-oxoacyl-[acyl-carrier-protein] reductase (n-C18:1) (EC 1.1.1.100), encoded by TRUNC_050__k141_45374_17.
- (R)-3-hydroxy-cis-vacc-11-enoyl-[acyl-carrier protein] -> H2O + trans-3-cis-11-vacceoyl-[acyl-carrier protein] in the cytosol. 3-hydroxyacyl-[acyl-carrier-protein] dehydratase (n-C18:1) (EC 4.2.1.59), encoded by TRUNC_050__k141_38121_33.
- H+ + NADH + trans-3-cis-11-vacceoyl-[acyl-carrier protein] <-> NAD + Octadecenoyl-ACP in the cytosol. enoyl-[acyl-carrier-protein] reductase (NADH) (n-C18:1) (EC 1.3.1.9), no gene assigned.
- 12 H+ + 8 NADPH + 4 Malonyl-acyl-carrierprotein- + Iso-C6:0 ACP -> 4 CO2 + 4 H2O + 8 NADP + 4 ACP + Iso-C14:0 ACP in the cytosol. b-ketoacyl synthetase (Iso-C14:0) (EC 2.3.1.179, 2.3.1.41), encoded by TRUNC_050__k141_45374_20 or TRUNC_050__k141_50134_136.
- 12 H+ + 8 NADPH + 4 Malonyl-acyl-carrierprotein- + Iso-C7:0 ACP -> 4 CO2 + 4 H2O + 8 NADP + 4 ACP + iso-C15:0 ACP in the cytosol. b-ketoacyl synthetase (Iso-C15:0) (EC 2.3.1.179, 2.3.1.41), encoded by TRUNC_050__k141_45374_20 or TRUNC_050__k141_50134_136.
- 15 H+ + 10 NADPH + 5 Malonyl-acyl-carrierprotein- + Fatty Acid (n-C5:0 ACP) -> 5 CO2 + 5 H2O + 10 NADP + 5 ACP + pentadecanoyl-ACP (n-C15:0ACP) in the cytosol. b-ketoacyl synthetase (C15:0) (EC 2.3.1.179, 2.3.1.41), encoded by TRUNC_050__k141_45374_20 or TRUNC_050__k141_50134_136.
- 15 H+ + 10 NADPH + 5 Malonyl-acyl-carrierprotein- + Iso-C6:0 ACP -> 5 CO2 + 5 H2O + 10 NADP + 5 ACP + Iso-C16:0 ACP in the cytosol. b-ketoacyl synthetase (Iso-C16:0) (EC 2.3.1.179, 2.3.1.41), encoded by TRUNC_050__k141_45374_20 or TRUNC_050__k141_50134_136.
- 18 H+ + 12 NADPH + 6 Malonyl-acyl-carrierprotein- + Fatty Acid (n-C5:0 ACP) -> 6 CO2 + 6 H2O + 12 NADP + 6 ACP + heptadecanoyl-ACP (n-C17:0ACP) in the cytosol. b-ketoacyl synthetase (C17:0) (EC 2.3.1.179, 2.3.1.41), encoded by TRUNC_050__k141_45374_20 or TRUNC_050__k141_50134_136.

Subsystem: 8-amino-7-oxononanoate biosynthesis I